Lactobacillus rhamnosus strain Lr108 (Tjmoutinho/Lactobacillus): Streptomycin biosynthesis
Organism: Lacticaseibacillus rhamnosus
5 reactions and 6 genes.
The model file names no subsystems; reactions are grouped by the subsystem or pathway that their identifiers have in BiGG, VMH, KEGG or MetaCyc, so a group may be only a fragment of its pathway.

1. dTDPglucose 4,6-hydro-lyase, EC 4.2.1.46
   dTDPglucose -> H2O + dTDP-4-oxo-6-deoxy-D-glucose  (cytosol)
   Genes: 47715__SBML_DOT^SBML_DOT__peg_._344

2. 1D-myo-Inositol 3-phosphate phosphohydrolase, EC 3.1.3.25
   H2O + Inositol 3-phosphate -> Phosphate + L-Inositol  (cytosol)
   Genes: 47715__SBML_DOT^SBML_DOT__peg_._1136

3. myo-Inositol:NAD+ 2-oxidoreductase, EC 1.1.1.18
   NAD + L-Inositol <-> NADH + H+ + 2-Inosose  (cytosol)
   Genes: 47715__SBML_DOT^SBML_DOT__peg_._2720

4. ATP:streptomycin 6-phosphotransferase, EC 2.7.1.72
   ATP + Streptomycin <-> ADP + Streptomycin 6-phosphate  (cytosol)
   Genes: 47715__SBML_DOT^SBML_DOT__peg_._1622

5. ATP:D-glucose 6-phosphotransferase, EC 2.7.1.1, 2.7.1.2
   ATP + D-Glucose <-> ADP + H+ + D-glucose-6-phosphate  (cytosol)
   Genes: 47715__SBML_DOT^SBML_DOT__peg_._178 or 47715__SBML_DOT^SBML_DOT__peg_._179

Genes: 47715__SBML_DOT^SBML_DOT__peg_._344, 47715__SBML_DOT^SBML_DOT__peg_._2720, 47715__SBML_DOT^SBML_DOT__peg_._1136, 47715__SBML_DOT^SBML_DOT__peg_._1622, 47715__SBML_DOT^SBML_DOT__peg_._178, 47715__SBML_DOT^SBML_DOT__peg_._179